One subsystem of Enterobacter_6 (cgj-tang/MAMBO_MCMC_run), a genome-scale metabolic model of an organism or community that the file does not name: 17 reactions and 18 genes.
The model file names no subsystems; reactions are grouped by the subsystem or pathway that their identifiers have in BiGG, VMH, KEGG or MetaCyc, so a group may be only a fragment of its pathway.

1. D-Galacturonate ketol-isomerase, EC 5.3.1.12
   D-Galacturonate <-> D-Tagaturonate  (cytosol_0)
   Genes: (kb|g.3092.peg.4773) or (kb|g.3092.peg.1355)

2. D-Altronate:NAD+ 3-oxidoreductase, EC 1.1.1.58
   NAD + D-Altronate <-> NADH + H+ + D-Tagaturonate  (cytosol_0)
   Genes: kb|g.3092.peg.1849

3. D-Altronate hydro-lyase, EC 4.2.1.7
   D-Altronate -> H2O + 2-keto-3-deoxygluconate  (cytosol_0)
   Genes: kb|g.3092.peg.4941

4. 3-dehydro-L-gulonate-6-phosphate carboxy-lyase, EC 4.1.1.85
   H+ + 3-keto-L-gulonate-6-phosphate -> CO2 + L-Xylulose 5-phosphate  (cytosol_0)
   Genes: kb|g.3092.peg.5112

5. L-ribulose-5-phosphate 3-epimerase, EC 5.-.-.-, 5.1.3.1, 5.1.3.22
   L-ribulose-5-phosphate <-> L-Xylulose 5-phosphate  (cytosol_0)
   Genes: kb|g.3092.peg.5155

6. L-Arabinose ketol-isomerase, EC 5.3.1.4
   L-Arabinose <-> L-Ribulose  (cytosol_0)
   Genes: kb|g.3092.peg.786

7. ATP:L-ribulose 5-phosphotransferase, EC 2.7.1.16
   ATP + L-Ribulose <-> ADP + L-ribulose-5-phosphate  (cytosol_0)
   Genes: kb|g.3092.peg.945

8. L-ribulose-5-phosphate 4-epimerase, EC 5.1.3.4
   L-ribulose-5-phosphate <-> D-Xylulose5-phosphate  (cytosol_0)
   Genes: (kb|g.3092.peg.50) or (kb|g.3092.peg.4654)

9. ATP:D-xylulose 5-phosphotransferase, EC 2.7.1.17
   ATP + D-Lyxulose <-> ADP + D-Xylulose5-phosphate  (cytosol_0)
   Genes: kb|g.3092.peg.4504

10. D-mannonate hydro-lyase, EC 4.2.1.8
   D-Mannonate -> H2O + 2-keto-3-deoxygluconate  (cytosol_0)
   Genes: kb|g.3092.peg.2396

11. ATP:D-ribulose 5-phosphotransferase, EC 2.7.1.16, 2.7.1.47
   ATP + D-Ribulose <-> ADP + D-Ribulose5-phosphate  (cytosol_0)
   Genes: kb|g.3092.peg.945

12. ATP:L-rhamnulose 1-phosphotransferase, EC 2.7.1.5
   ATP + L-Lyxulose <-> ADP + L-Xylulose 1-phosphate  (cytosol_0)
   Genes: kb|g.3092.peg.4538

13. D-Mannonate:NAD+ 5-oxidoreductase, EC 1.1.1.57
   NAD + D-Mannonate <-> NADH + H+ + D-Fructuronate  (cytosol_0)
   Genes: kb|g.3092.peg.2255

14. D-Glucuronate ketol-isomerase, EC 5.3.1.12
   Glucuronate <-> D-Fructuronate  (cytosol_0)
   Genes: (kb|g.3092.peg.4773) or (kb|g.3092.peg.1355)

15. D-Xylose ketol-isomerase, EC 5.3.1.5
   Xylose <-> D-Lyxulose  (cytosol_0)
   Genes: kb|g.3092.peg.4920

16. UTP:alpha-D-glucose-1-phosphate uridylyltransferase, EC 2.7.7.9
   UTP + Glucose-1-phosphate <-> PPi + UDP-glucose  (cytosol_0)
   Genes: (kb|g.3092.peg.490) or (kb|g.3092.peg.2909)

17. UDPglucose:NAD+ oxidoreductase, EC 1.1.1.22
   H2O + 2 NAD + UDP-glucose <-> 2 NADH + 3 H+ + UDPglucuronate  (cytosol_0)
   Genes: kb|g.3092.peg.2515

Genes: kb|g.3092.peg.4504, kb|g.3092.peg.945, kb|g.3092.peg.4773, kb|g.3092.peg.1355, kb|g.3092.peg.4941, kb|g.3092.peg.5112, kb|g.3092.peg.786, kb|g.3092.peg.2396, kb|g.3092.peg.4538, kb|g.3092.peg.2255, kb|g.3092.peg.1849, kb|g.3092.peg.50, kb|g.3092.peg.4654, kb|g.3092.peg.4920, kb|g.3092.peg.2515, kb|g.3092.peg.490, kb|g.3092.peg.2909, kb|g.3092.peg.5155

Subsystem: Pentose and glucuronate interconversions